AGORA 1.03 Coprococcus catus GD/7: Fatty acid oxidation
Organism: Coprococcus catus GD/7
9 reactions and 8 genes.

reaction | equation | compartment | EC | gene rule | PMID
acetyl-CoA C-acyltransferase (butanoyl-CoA) (r) | Acetyl-CoA + Butanoyl-CoA <-> 3-Oxohexanoyl-CoA + CoA | cytosol | 2.3.1.16, 2.3.1.9 | (g.3102.peg.666 or g.3102.peg.401 or g.3102.peg.343 or g.3102.peg.2613) or (g.3102.peg.343 or g.3102.peg.2613 or g.3102.peg.666 or g.3102.peg.401) | -
acetyl-CoA C-acyltransferase (hexanoyl-CoA) (r) | Acetyl-CoA + Hexanoyl-CoA (n-C6:0CoA) <-> 3-Oxooctanoyl-CoA + CoA | cytosol | 2.3.1.9 | g.3102.peg.666 or g.3102.peg.401 or g.3102.peg.343 or g.3102.peg.2613 | -
acetyl-CoA C-acyltransferase (octanoyl-CoA) (r) | Acetyl-CoA + Octanoyl-CoA (n-C8:0CoA) <-> 3-Oxodecanoyl-CoA + CoA | cytosol | 2.3.1.16, 2.3.1.9 | g.3102.peg.401 or g.3102.peg.666 or g.3102.peg.2613 or g.3102.peg.343 | -
acetyl-CoA C-acyltransferase (decanoyl-CoA) (r) | Acetyl-CoA + Decanoyl-CoA (n-C10:0CoA) <-> 3-Oxododecanoyl-CoA + CoA | cytosol | 2.3.1.9 | g.3102.peg.401 or g.3102.peg.666 or g.3102.peg.2613 or g.3102.peg.343 | -
acetyl-CoA C-acyltransferase (dodecanoyl-CoA) (r) | Acetyl-CoA + Dodecanoyl-CoA (n-C12:0CoA) <-> 3-Oxotetradecanoyl-CoA + CoA | cytosol | 2.3.1.16, 2.3.1.9 | g.3102.peg.666 or g.3102.peg.401 or g.3102.peg.343 or g.3102.peg.2613 | -
acetyl-CoA C-acyltransferase (tetradecanoyl-CoA) (r) | Acetyl-CoA + Tetradecanoyl-CoA (n-C14:0CoA) <-> 3-oxopalmitoyl-CoA(4-) + CoA | cytosol | 2.3.1.155, 2.3.1.16, 2.3.1.9 | g.3102.peg.2613 or g.3102.peg.343 or g.3102.peg.401 or g.3102.peg.666 | -
Acetyl Coenzyme A Carboxylase | Acetyl-CoA + ATP + Bicarbonate -> ADP + H+ + Malonyl-CoA + phosphate | cytosol | 6.4.1.2 | g.3102.peg.20 | -
Malonyl Coenzyme A-Acp Transacylase | acyl carrier protein + Malonyl-CoA <-> CoA + Malonyl-[acyl-carrier protein] | cytosol | 2.3.1.-, 2.3.1.0, 2.3.1.39 | g.3102.peg.1958 | -
Acetyl Coenzyme A Acp Transacylase | acyl carrier protein + Acetyl-CoA <-> Acetyl-ACP + CoA | cytosol | 2.3.1.-, 2.3.1.179, 2.3.1.180 | g.3102.peg.1759 and g.3102.peg.1291 | -